One subsystem of Path2Models BMID000000141664, a genome-scale metabolic model of Ruminococcus albus (strain ATCC 27210 / DSM 20455 / JCM 14654 / NCDO 2250 / 7): 1 reaction and 1 gene.
The model assigns no subsystems; reactions are grouped by the KEGG pathway of their KEGG reaction, so a group may be only a fragment of its pathway. Arrows are two-way because the pipeline did not curate directions.

1. R08034, EC 1.12.7.2, 1.12.99.6, 1.2.7.1, 1.2.7.4, 1.2.99.2, 2.1.1.245
   2,4-Diamino-6-nitrotoluene ⇌ 2,4-Diamino-6-hydroxylaminotoluene  (intracellular)
   Genes: Rumal_3736

Subsystem: Nitrotoluene degradation